RNA degradation - Escherichia coli O26:H11 11368 (EHEC)
KEGG pathway eoj03018
Organism: Escherichia coli O26:H11 11368 (EHEC) (Prokaryotes > Bacteria > Enterobacteria > Escherichia)
Projected from a reference pathway through KEGG orthologs, so not all of it need apply to this organism.
Class: Genetic Information Processing > Folding, sorting and degradation

Genes:
  rppH (ECO26_3902): nucleotide hydrolase [K08311; EC 3.6.1.-]
  rne (ECO26_1417): fused ribonucleaseE: endoribonuclease/RNA-binding protein/RNA degradosome binding protein [K08300; EC 3.1.26.12]
  rhlB (ECO26_4807): ATP-dependent RNA helicase RhlB [K03732; EC 5.6.2.7]
  eno (ECO26_3849): enolase [K01689; EC 4.2.1.11]
  pnp (ECO26_4270): polynucleotide phosphorylase/polyadenylase [K00962; EC 2.7.7.8]
  rhlE (ECO26_0923): RNA helicase RhlE [K11927; EC 5.6.2.7]
  rnr (ECO26_5345): exoribonuclease R [K12573; EC 3.1.13.1]
  deaD (ECO26_4268): ATP-dependent RNA helicase DeaD [K05592; EC 5.6.2.7]
  recQ (ECO26_4763): ATP-dependent DNA helicase RecQ [K03654; EC 5.6.2.4]
  rho (ECO26_4804): transcription termination factor Rho [K03628]
  pfkA (ECO26_4669): 6-phosphofructokinase I [K00850; EC 2.7.1.11]
  dnaK (ECO26_0013): chaperone Hsp70 [K04043]
  groL (ECO26_5309): chaperonin Cpn60 [K04077; EC 5.6.1.7]
  hfq (ECO26_5338): HF-I host factor [K03666]
  ppk (ECO26_3548): polyphosphate kinase Ppk [K00937; EC 2.7.4.1]
  pcnB (ECO26_0146): poly(A) polymerase I [K00970; EC 2.7.7.19]
